Homologous recombination - Gluconacetobacter diazotrophicus PA1 5 (JGI)
KEGG pathway gdj03440
Organism: Gluconacetobacter diazotrophicus PA1 5 (JGI) (Prokaryotes > Bacteria > Alphaproteobacteria > Gluconacetobacter)
Projected from a reference pathway through KEGG orthologs, so not all of it need apply to this organism.
Class: Genetic Information Processing > Replication and repair

Genes
- Gdia_2502: single-stranded-DNA-specific exonuclease RecJ [K07462; EC 3.1.-.-]
- Gdia_0539: single-strand binding protein [K03111]
- Gdia_0003: DNA replication and repair protein RecF [K03629]
- Gdia_3349: DNA repair protein RecO [K03584]
- Gdia_2911: recombination protein RecR [K06187]
- Gdia_0513: recA protein [K03553]
- Gdia_2846: DNA polymerase I [K02335; EC 2.7.7.7]
- Gdia_1217: Holliday junction DNA helicase RuvA [K03550]
- Gdia_1216: Holliday junction DNA helicase RuvB [K03551; EC 5.6.2.4]
- Gdia_1218: crossover junction endodeoxyribonuclease RuvC [K01159; EC 3.1.21.10]
- Gdia_0107: DEAD/DEAH box helicase domain protein [K03655; EC 5.6.2.4]
- Gdia_0993: helicase, RecD/TraA family [K03581; EC 3.1.11.5]
- Gdia_3346: DNA polymerase III, alpha subunit [K02337; EC 2.7.7.7]
- Gdia_0002: DNA polymerase III, beta subunit [K02338; EC 2.7.7.7]
- Gdia_2909: DNA polymerase III, subunits gamma and tau [K02343; EC 2.7.7.7]
- Gdia_0639: DNA polymerase III, delta subunit [K02340; EC 2.7.7.7]
- Gdia_0028: DNA-directed DNA polymerase [K02341; EC 2.7.7.7]
- Gdia_3386: DNA polymerase III, epsilon subunit [K02342; EC 2.7.7.7]
- Gdia_3053: DNA polymerase III chi subunit HolC [K02339; EC 2.7.7.7]
- Gdia_0603: primosomal protein N' [K04066; EC 5.6.2.4]
